Tetrahydrobiopterin metabolism in Staphylococcus aureus M1563
Subsystem of AGORA2 Staphylococcus aureus M1563, a genome-scale metabolic model of Staphylococcus aureus M1563, version 2.01. It holds 3 reactions and 2 genes.

- 6,7-dihydrobiopterin + proton + Nicotinamide adenine dinucleotide - reduced => Nicotinamide adenine dinucleotide + 5,6,7,8-tetrahydrobiopterin in the cytosol. 6, 7-Dihydropteridine Reductase (EC 1.5.1.34), encoded by UEO_RS17035. MetaNetX MNXR97436.
- GTP + Water => 7,8-dihydroneopterin 3-triphosphate(4-) + Formate + proton in the cytosol. GTP Cyclohydrolase I (EC 3.5.4.16), encoded by 1158504.3.724_2.peg. Rhea 17476; KEGG R00424; MetaNetX MNXR100453.
- 6,7-dihydrobiopterin + proton + Nicotinamide adenine dinucleotide phosphate - reduced => Nicotinamide adenine dinucleotide phosphate + 5,6,7,8-tetrahydrobiopterin in the cytosol. NADPH:6, 7-Dihydropteridine Oxidoreductase Ec:1.5.1.34, encoded by UEO_RS17035. MetaNetX MNXR105334.